One subsystem of Lactobacillus acetotolerans strain UBA4984 (Tjmoutinho/Lactobacillus), a genome-scale metabolic model of Lactobacillus acetotolerans: 4 reactions and 1 gene.
The model file names no subsystems; reactions are grouped by the subsystem or pathway that their identifiers have in BiGG, VMH, KEGG or MetaCyc, so a group may be only a fragment of its pathway.

- S-Adenosyl-L-methionine + Cycloartenol <-> S-Adenosyl-homocysteine + H+ + 24-Methylenecycloartanol in the cytosol. rxn07312 (EC 2.1.1.41), encoded by 1600_._12_._peg_._541.
- S-Adenosyl-L-methionine + Zymosterol <-> S-Adenosyl-homocysteine + H+ + Fecosterol in the cytosol. S-Adenosyl-L-methionine:zymosterol C-methyltransferase (EC 2.1.1.41), encoded by 1600_._12_._peg_._541.
- Lanosterol -> Squalene 2,3-oxide in the cytosol. (S)-2,3-Epoxysqualene mutase (cyclizing, lanosterol-forming) (EC 5.4.99.7), no gene assigned.
- H2O + NADP + Squalene 2,3-oxide -> NADPH + O2 + H+ + Supraene in the cytosol. squalene,NADPH:oxygen oxidoreductase (2,3-epoxidizing) (EC 1.14.13.132, 1.14.99.7), no gene assigned.

Subsystem: Steroid biosynthesis